Transport, Vacuolar in Saccharomyces cerevisiae S288C
Subsystem of Results_151012_glucose_0.25_iMM904_NADcorrected_1127_FTHFLm_g_m_n_c (tlawrence3/Tasmanian-Devil), a genome-scale metabolic model of Saccharomyces cerevisiae S288C. It holds 16 reactions and 4 genes.
The model file names no subsystems; reactions are grouped by the subsystem or pathway that their identifiers have in BiGG, VMH, KEGG or MetaCyc, so a group may be only a fragment of its pathway.

1. CO2 vacuolar transport
   CO2 [cytosol] <-> CO2 [vacuole]

2. Glycogen vacuolar  transport  via autophagy
   Glycogen [cytosol] -> Glycogen [vacuole]

3. Glucose transport  vacuolar
   D_Glucose [cytosol] <-> D_Glucose [vacuole]

4. Phosphatidylethanolamine vacuolar transport  yeast specific
   phosphatidylethanolamine yeast specific [cytosol] <-> phosphatidylethanolamine yeast specific [vacuole]

5. Phosphatidylserine vacuolar transport  yeast specific
   phosphatidylserine yeast specific [cytosol] <-> phosphatidylserine yeast specific [vacuole]

6. Trehalose vacuolar transport via proton symport
   Trehalose [cytosol] <-> Trehalose [vacuole]

7. L asparagine transport in via proton antiport  vacuolar
   L_Asparagine [cytosol] -> L_Asparagine [vacuole]
   Genes: AVT1

8. L asparagine transport out via proton symport  vacuolar
   L_Asparagine [vacuole] -> L_Asparagine [cytosol]
   Genes: AVT3 or AVT4

9. L glutamine transport in via proton antiport  vacuolar
   L_Glutamine [cytosol] -> L_Glutamine [vacuole]
   Genes: AVT1

10. L glutamine transport out via proton symport  vacuolar
   L_Glutamine [vacuole] -> L_Glutamine [cytosol]
   Genes: AVT3 or AVT4

11. L isoleucine transport in via proton antiport  vacuolar
   L_Isoleucine [cytosol] -> L_Isoleucine [vacuole]
   Genes: AVT1

12. L isoleucine transport out via proton symport  vacuolar
   L_Isoleucine [vacuole] -> L_Isoleucine [cytosol]
   Genes: AVT3 or AVT4

13. L leucine transport in via proton antiport  vacuolar
   L_Leucine [cytosol] -> L_Leucine [vacuole]
   Genes: AVT1

14. L leucine transport out via proton symport  vacuolar
   L_Leucine [vacuole] -> L_Leucine [cytosol]
   Genes: AVT4 or AVT3

15. L tyrosine transport in via proton antiport  vacuolar
   L_Tyrosine [cytosol] -> L_Tyrosine [vacuole]
   Genes: VBA2 or AVT1

16. L tyrosine transport out via proton symport  vacuolar
   L_Tyrosine [vacuole] -> L_Tyrosine [cytosol]
   Genes: AVT3 or AVT4